Azorhizobium_SEED_model (AzizBenA/iABA974_SoF1_GEM): Nicotinate and nicotinamide metabolism
Organism: an organism or community that the file does not name
12 reactions and 12 genes.
The model file names no subsystems; reactions are grouped by the subsystem or pathway that their identifiers have in BiGG, VMH, KEGG or MetaCyc, so a group may be only a fragment of its pathway.

1. Nicotinamide amidohydrolase (rxn00938_c0), EC 3.5.1.19, 3.5.1.4
   H2O + Nicotinamide -> NH3 + Niacin  (cytosol_0)
   Genes: fig|6666666.1103130.peg.1182

2. Nicotinate D ribonucleotide diphosphate phosphoribosyltransferase (rxn01265_c0), EC 2.4.2.11
   PPi + Nicotinate ribonucleotide <-> PRPP + Niacin  (cytosol_0)
   Genes: fig|6666666.1103130.peg.4468

3. Nicotinate nucleotide pyrophosphate phosphoribosyltransferase carboxylating (rxn02402_c0), EC 2.4.2.19
   H+ + PRPP + Quinolinate -> CO2 + PPi + Nicotinate ribonucleotide  (cytosol_0)
   Genes: fig|6666666.1103130.peg.73

4. ATP:nicotinamide-nucleotide adenylyltransferase (rxn02155_c0), EC 2.7.7.1, 2.7.7.18
   ATP + Nicotinate ribonucleotide <-> PPi + Deamido-NAD  (cytosol_0)
   Genes: fig|6666666.1103130.peg.266 or fig|6666666.1103130.peg.3382 or fig|6666666.1103130.peg.266

5. Deamido-NAD+:L-glutamine amido-ligase (AMP-forming) (rxn00190_c0), EC 6.3.5.1
   H2O + ATP + L-Glutamine + Deamido-NAD -> NAD + PPi + AMP + L-Glutamate + 2 H+  (cytosol_0)
   Genes: fig|6666666.1103130.peg.3981 or fig|6666666.1103130.peg.2107

6. deamido NAD plus ammonia ligase AMP forming (rxn00138_c0), EC 6.3.1.5, 6.3.5.1
   ATP + NH3 + Deamido-NAD -> NAD + PPi + AMP + 2 H+  (cytosol_0)
   Genes: fig|6666666.1103130.peg.2107 or fig|6666666.1103130.peg.3981

7. NADPH:NAD+ oxidoreductase (B-specific) (rxn00083_c0), EC 1.6.1.1, 1.6.1.2, 1.6.1.3
   NAD + NADPH <-> NADH + NADP  (cytosol_0)
   Genes: fig|6666666.1103130.peg.79

8. ATP:N-ribosylnicotinamide 5'-phosphotransferase (rxn01671_c0), EC 2.7.1.22
   ATP + N-Ribosylnicotinamide <-> ADP + H+ + Nicotinamide ribonucleotide  (cytosol_0)
   Genes: fig|6666666.1103130.peg.559

9. ATP:nicotinamide-nucleotide adenylyltransferase (rxn00105_c0), EC 2.7.7.1, 2.7.7.18
   ATP + Nicotinamide ribonucleotide <-> NAD + PPi  (cytosol_0)
   Genes: fig|6666666.1103130.peg.3382 or fig|6666666.1103130.peg.266

10. ATP:NAD+ 2'-phosphotransferase (rxn00077_c0), EC 2.7.1.23
   ATP + NAD <-> NADP + ADP + H+  (cytosol_0)
   Genes: fig|6666666.1103130.peg.1958

11. L aspartate oxygen oxidoreductase (rxn00338_c0), EC 1.4.3.16
   O2 + L-Aspartate -> H2O2 + H+ + Iminoaspartate  (cytosol_0)
   Genes: fig|6666666.1103130.peg.74

12. glycerone phosphate iminosuccinate alkyltransferase cyclizing (rxn02988_c0), EC 2.5.1.72
   Glycerone-phosphate + Iminoaspartate -> 2 H2O + Phosphate + Quinolinate  (cytosol_0)
   Genes: fig|6666666.1103130.peg.75

Genes: fig|6666666.1103130.peg.75, fig|6666666.1103130.peg.3981, fig|6666666.1103130.peg.2107, fig|6666666.1103130.peg.73, fig|6666666.1103130.peg.1182, fig|6666666.1103130.peg.266, fig|6666666.1103130.peg.3382, fig|6666666.1103130.peg.79, fig|6666666.1103130.peg.4468, fig|6666666.1103130.peg.559, fig|6666666.1103130.peg.1958, fig|6666666.1103130.peg.74